blankName (bioengtaltech/eciYali5-GEM): Folate biosynthesis
Organism: Yarrowia lipolytica CLIB122
17 reactions and 9 genes.

1. dihydroneopterin aldolase
   7,8-dihydroneopterin [mitochondrion] + 45.6848 prot_Q6CI15 [cytoplasm] → 2-amino-6-(hydroxymethyl)-7,8-dihydropteridin-4-ol [mitochondrion] + glycolaldehyde [mitochondrion]
   Genes: YALI0A02541g

2. 2-amino-4-hydroxy-6-hydroxymethyldihydropteridine diphosphokinase
   2-amino-6-(hydroxymethyl)-7,8-dihydropteridin-4-ol [mitochondrion] + ATP [mitochondrion] + 25.9013 prot_Q6CI15 [cytoplasm] → H+_p+1 [mitochondrion] + (2-amino-4-hydroxy-7,8-dihydropteridin-6-yl)methyl trihydrogen diphosphate [mitochondrion] + AMP [mitochondrion]
   Genes: YALI0A02541g

3. dihydrofolate reductase
   NADPH [mitochondrion] + H+_p+1 [mitochondrion] + dihydrofolic acid [mitochondrion] + 0.0270973 prot_Q6CC38 [cytoplasm] → THF [mitochondrion] + NADP(+) [mitochondrion]
   Genes: YALI0C12771g

4. dihydropteroate synthase
   (2-amino-4-hydroxy-7,8-dihydropteridin-6-yl)methyl trihydrogen diphosphate [mitochondrion] + 4-aminobenzoate [mitochondrion] + 46.5695 prot_Q6CI15 [cytoplasm] → diphosphate [mitochondrion] + 7,8-dihydropteroate [mitochondrion]
   Genes: YALI0A02541g

5. dihydropteroate synthase
   2-amino-6-(hydroxymethyl)-7,8-dihydropteridin-4-ol [mitochondrion] + 4-aminobenzoate [mitochondrion] + 25.9013 prot_Q6CI15 [cytoplasm] → H2O [mitochondrion] + 7,8-dihydropteroate [mitochondrion]
   Genes: YALI0A02541g

6. dihydroneopterin monophosphate dephosphorylase
   H2O + 7,8-dihydroneopterin 3'-phosphate + 32.591 prot_Q6C3M9 → 7,8-dihydroneopterin + phosphate  (cytoplasm)
   Genes: YALI0E33495g

7. GTP cyclohydrolase I
   GTP + H2O + 15.9574 prot_Q6CHC2 → H+_p+1 + 7,8-dihydroneopterin 3'-triphosphate + formate  (cytoplasm)
   Genes: YALI0A10310g

8. tetrahydrofolate:L-glutamate gamma-ligase (ADP-forming) (reversible)
   H+_p+1 + ADP + phosphate + 5,6,7,8-tetrahydrofolyl-L-glutamic acid + 24.7618 prot_Q6CHD4 → ATP + THF + L-glutamate  (cytoplasm)
   Genes: YALI0A10032g

9. tetrahydrofolate:L-glutamate gamma-ligase (ADP-forming)
   ATP + THF + L-glutamate + 92.7342 prot_Q6CHD4 → H+_p+1 + ADP + phosphate + 5,6,7,8-tetrahydrofolyl-L-glutamic acid  (cytoplasm)
   Genes: YALI0A10032g

10. tetrahydrofolate:L-glutamate gamma-ligase (ADP-forming) (reversible)
   H+_p+1 + ADP + phosphate + 5,6,7,8-tetrahydrofolyl-L-glutamic acid + 4.77775 prot_Q6C4Q7 → ATP + THF + L-glutamate  (cytoplasm)
   Genes: YALI0E24497g

11. tetrahydrofolate:L-glutamate gamma-ligase (ADP-forming)
   ATP + THF + L-glutamate + 6.55137 prot_Q6C4Q7 → H+_p+1 + ADP + phosphate + 5,6,7,8-tetrahydrofolyl-L-glutamic acid  (cytoplasm)
   Genes: YALI0E24497g

12. dihydrofolate reductase
   H+_p+1 + NADPH + dihydrofolic acid + 0.0270973 prot_Q6CC38 → NADP(+) + THF  (cytoplasm)
   Genes: YALI0C12771g

13. dihydrofolate synthase
   ATP + 7,8-dihydropteroate + L-glutamate + 138.312 prot_Q6CHD4 → H+_p+1 + ADP + phosphate + dihydrofolic acid  (cytoplasm)
   Genes: YALI0A10032g

14. dihydrofolate synthase
   ATP + 7,8-dihydropteroate + L-glutamate + 6.55137 prot_Q6C4Q7 → H+_p+1 + ADP + phosphate + dihydrofolic acid  (cytoplasm)
   Genes: YALI0E24497g

15. alkaline phosphatase (dihydroneopterin)
   7,8-dihydroneopterin 3'-triphosphate + 3 H2O + 111.124 prot_Q6C1F6 → 2 H+_p+1 + 7,8-dihydroneopterin + 3 phosphate  (cytoplasm)
   Genes: YALI0F16709g

16. 4-amino-4-deoxychorismate synthase
   chorismate + L-glutamine + 3.0124 prot_Q6CHS7 → 4-amino-4-deoxychorismate + L-glutamate  (cytoplasm)
   Genes: YALI0A05379g

17. 4-aminobenzoate synthase
   4-amino-4-deoxychorismate + 0.520875 prot_Q6C8W9 → pyruvate + H+_p+1 + 4-aminobenzoate  (cytoplasm)
   Genes: YALI0D16269g